SRR9205558.asm1 (Gibbons-Lab/2021_microbiome_course_data): Alternate Carbon Metabolism
Organism: an organism or community that the file does not name
132 reactions and 124 genes.
The model file names no subsystems; reactions are grouped by the subsystem or pathway that their identifiers have in BiGG, VMH, KEGG or MetaCyc, so a group may be only a fragment of its pathway.

1. S-Propane-1,2-diol facilitated transport (12PPDt)
   (S)-Propane-1,2-diol [extracellular space] <-> (S)-Propane-1,2-diol [cytosol]
   Genes: k141_128_58

2. Lacaldehyde reductase (S-propane-1,2-diol forming) (LCARS), EC 1.1.1.77
   H+ + L-Lactaldehyde + NADH <-> (S)-Propane-1,2-diol + NAD+  (cytosol)
   Genes: k141_116_419

3. 1,3-propanediol dehydrogenase (13PPDH2)
   3-Hydroxypropanal + H+ + NADPH <-> 1,3-Propanediol + NADP+  (cytosol)
   Genes: k141_20_90

4. 2-dehydro-D-gluconate reductase (NADH) (2DGLCNRx)
   2-Dehydro-D-gluconate + H+ + NADH -> D-Gluconate + NAD+  (cytosol)
   Genes: k141_96_332

5. 5-keto-D-gluconate 5-reductase (5DKGR)
   D-Gluconate + NAD+ <-> 5-Dehydro-D-gluconate + H+ + NADH  (cytosol)
   Genes: k141_108_244

6. 5-dehydro-D-gluconate reductase (5DGLCNR), EC 1.1.1.69
   5-Dehydro-D-gluconate + H+ + NADPH -> D-Gluconate + NADP+  (cytosol)
   Genes: k141_108_244

7. Gluconokinase (GNK), EC 2.7.1.12
   ATP + D-Gluconate -> 6-Phospho-D-gluconate + ADP + H+  (cytosol)
   Genes: k141_118_9

8. L-idonate 5-dehydrogenase (IDOND), EC 1.1.1.264, 1.1.1.366
   5-Dehydro-D-gluconate + H+ + NADH <-> L-Idonate + NAD+  (cytosol)

9. 2-dehydro-D-gluconate reductase (NADPH) (2DGLCNRy), EC 1.1.1.215
   2-Dehydro-D-gluconate + H+ + NADPH -> D-Gluconate + NADP+  (cytosol)
   Genes: k141_96_332

10. Alpha-amylase (AAMYL)
   1,4-alpha-D-glucan -> Maltohexaose  (cytosol)
   Genes: k141_128_44

11. Amylomaltase (maltohexaose) (AMALT4), EC 2.4.1.25
   Maltose + Maltohexaose -> D-Glucose + Maltoheptaose  (cytosol)
   Genes: k141_84_178

12. Xylose isomerase (XYLI2), EC 5.3.1.5
   D-Glucose <-> D-Fructose  (cytosol)
   Genes: k141_68_146

13. Hexokinase (D-fructose:ATP) (HEX7), EC 2.7.1.1, 2.7.1.4
   ATP + D-Fructose -> ADP + D-Fructose 6-phosphate + H+  (cytosol)
   Genes: k141_100_308 or k141_57_28 or k141_64_116 or k141_79_8 or k141_84_295

14. D-fructose 6-phosphate phosphatase (F6PP)
   D-Fructose 6-phosphate + H2O -> D-Fructose + Phosphate  (cytosol)
   Genes: k141_116_2 or k141_128_36

15. Mannose-6-phosphate isomerase (MAN6PI), EC 5.3.1.8
   D-Mannose 6-phosphate <-> D-Fructose 6-phosphate  (cytosol)
   Genes: k141_20_154 or k141_41_27 or k141_73_95

16. Maltodextrin glucosidase (maltoheptaose) (MLTG5), EC 3.2.1.20
   H2O + Maltoheptaose -> D-Glucose + Maltohexaose  (cytosol)
   Genes: k141_100_42 or k141_128_44

17. Maltodextrin glucosidase (maltohexaose) (MLTG4), EC 3.2.1.20
   H2O + Maltohexaose -> D-Glucose + Maltopentaose  (cytosol)
   Genes: k141_100_42 or k141_128_44

18. Amylomaltase (maltopentaose) (AMALT3), EC 2.4.1.25
   Maltose + Maltopentaose -> D-Glucose + Maltohexaose  (cytosol)
   Genes: k141_84_178

19. Maltodextrin phosphorylase (maltohexaose) (MLTP2), EC 2.4.1.1
   Maltohexaose + Phosphate <-> D-Glucose 1-phosphate + Maltopentaose  (cytosol)
   Genes: k141_20_9

20. Maltodextrin phosphorylase (maltopentaose) (MLTP1), EC 2.4.1.1
   Maltopentaose + Phosphate <-> D-Glucose 1-phosphate + Maltotetraose  (cytosol)
   Genes: k141_20_9

21. Maltodextrin phosphorylase (maltoheptaose) (MLTP3), EC 2.4.1.1
   Maltoheptaose + Phosphate <-> D-Glucose 1-phosphate + Maltohexaose  (cytosol)
   Genes: k141_20_9

22. Phosphoglucomutase (PGMT), EC 5.4.2.2, 5.4.2.5, 5.4.2.8
   D-Glucose 1-phosphate <-> D-Glucose 6-phosphate  (cytosol)
   Genes: k141_100_28 or k141_115_185 or k141_116_80 or k141_44_50 or k141_84_279

23. Alpha,alpha-trehalose-phosphate synthase (UDP-forming) (TRE6PS), EC 2.4.1.15
   D-Glucose 6-phosphate + UDPglucose -> H+ + Alpha,alpha'-Trehalose 6-phosphate + UDP  (cytosol)
   Genes: k141_74_18

24. Trehalose-6-phosphate hydrolase (TRE6PH), EC 3.2.1.122, 3.2.1.93
   H2O + Alpha,alpha'-Trehalose 6-phosphate -> D-Glucose 6-phosphate + D-Glucose  (cytosol)
   Genes: k141_116_348 or k141_73_71

25. Trehalose-phosphatase (TRE6PP), EC 3.1.3.12
   H2O + Alpha,alpha'-Trehalose 6-phosphate -> Phosphate + Trehalose  (cytosol)
   Genes: k141_116_313 or k141_74_18

26. Maltose trehalose isomerase (MTI), EC 5.4.99.16
   Trehalose <-> Maltose  (cytosol)
   Genes: k141_73_71

27. Amylomaltase (maltotriose) (AMALT1), EC 2.4.1.25
   Maltose + Maltotriose -> D-Glucose + Maltotetraose  (cytosol)
   Genes: k141_84_178

28. Amylomaltase (maltotetraose) (AMALT2), EC 2.4.1.25
   Maltose + Maltotetraose -> D-Glucose + Maltopentaose  (cytosol)
   Genes: k141_84_178

29. Maltodextrin glucosidase (maltopentaose) (MLTG3), EC 3.2.1.20, 3.2.1.74
   H2O + Maltopentaose -> D-Glucose + Maltotetraose  (cytosol)
   Genes: k141_100_42 or k141_128_44

30. Maltodextrin glucosidase (maltotetraose) (MLTG2)
   H2O + Maltotetraose -> D-Glucose + Maltotriose  (cytosol)
   Genes: k141_100_42 or k141_128_43 or k141_128_44

31. Maltodextrin glucosidase (maltotriose) (MLTG1), EC 3.2.1.20
   H2O + Maltotriose -> D-Glucose + Maltose  (cytosol)
   Genes: k141_100_42 or k141_115_88 or k141_128_43 or k141_128_44

32. N-acetylmuramate 6-phosphate hydrolase (ACM6PH), EC 4.2.1.126
   N-acetylmuramate 6-phosphate + H2O -> N-Acetyl-D-glucosamine 6-phosphate + D-Lactate  (cytosol)
   Genes: k141_116_267

33. N-acetylglucosamine-6-phosphate deacetylase (AGDC), EC 3.5.1.25
   N-Acetyl-D-glucosamine 6-phosphate + H2O -> Acetate + D-Glucosamine 6-phosphate  (cytosol)
   Genes: k141_116_220 or k141_20_274 or k141_20_275

34. Glucosamine-6-phosphate deaminase (G6PDA), EC 3.5.99.6
   D-Glucosamine 6-phosphate + H2O -> D-Fructose 6-phosphate + Ammonium  (cytosol)
   Genes: k141_115_31

35. N-acetylmannosamine 6-phosphate epimerase (AMANAPEr), EC 5.1.3.9
   N-Acetyl-D-mannosamine 6-phosphate <-> N-Acetyl-D-glucosamine 6-phosphate  (cytosol)

36. N-Acetylneuraminate lyase (ACNML), EC 4.1.3.3
   N-Acetylneuraminate -> N-Acetyl-D-mannosamine + Pyruvate  (cytosol)
   Genes: k141_87_25

37. N-acetyl-D-mannosamine kinase (AMANK), EC 2.7.1.60
   N-Acetyl-D-mannosamine + ATP -> N-Acetyl-D-mannosamine 6-phosphate + ADP + H+  (cytosol)
   Genes: k141_108_60 or k141_57_28

38. 2-dehydro-3-deoxy-6-phosphogalactonate aldolase (DDPGALA), EC 4.1.2.21, 4.1.2.55
   2-Dehydro-3-deoxy-D-galactonate 6-phosphate <-> Glyceraldehyde 3-phosphate + Pyruvate  (cytosol)

39. Tagatose-bisphosphate aldolase (TGBPA), EC 4.1.2.40
   D-Tagatose 1,6-biphosphate <-> Dihydroxyacetone phosphate + Glyceraldehyde 3-phosphate  (cytosol)
   Genes: k141_73_38

40. Alkaline phosphatase (ALKP), EC 3.1.3.1, 3.1.3.2
   Dihydroxyacetone phosphate + H2O -> Dihydroxyacetone + Phosphate  (cytosol)
   Genes: k141_116_350 or k141_43_43

41. Dihydroxyacetone phosphotransferase (DHAPT), EC 2.7.1.121
   Dihydroxyacetone + Phosphoenolpyruvate -> Dihydroxyacetone phosphate + Pyruvate  (cytosol)
   Genes: k141_20_255

42. L-fuculose 1-phosphate aldolase (FCLPA), EC 4.1.2.17
   L-Fuculose 1-phosphate <-> Dihydroxyacetone phosphate + L-Lactaldehyde  (cytosol)
   Genes: k141_41_17

43. Glycerol-3-phosphate dehydrogenase (NADP) (G3PD2), EC 1.1.1.94
   Glycerol 3-phosphate + NADP+ <-> Dihydroxyacetone phosphate + H+ + NADPH  (cytosol)
   Genes: k141_84_283

44. Rhamnulose-1-phosphate aldolase (RMPA), EC 4.1.2.19
   L-Rhamnulose 1-phosphate <-> Dihydroxyacetone phosphate + L-Lactaldehyde  (cytosol)
   Genes: k141_116_415 or k141_116_418

45. Methylisocitrate lyase (MCITL2), EC 4.1.3.30
   Methylisocitrate <-> Pyruvate + Succinate  (cytosol)

46. 3-oxoacid CoA-transferase (Succinyl-CoA: 3-methylbutanoate) (OCOAT2r)
   3-Methylbutanoic acid + Succinyl-CoA <-> Isovaleryl-CoA + Succinate  (cytosol)
   Genes: k141_108_205

47. 3-Methylbutanoyl-CoA:(acceptor) 2,3-oxidoreductase (MBCOAi), EC 1.3.8.4, 1.3.8.7, 1.3.99.10
   FAD + Isovaleryl-CoA <-> 3-Methylbut-2-enoyl-CoA + FADH2  (cytosol)

48. Propanoyl-CoA: succinate CoA-transferase (PPCSCT), EC 2.8.3.1
   Propanoyl-CoA + Succinate -> Propionate (n-C3:0) + Succinyl-CoA  (cytosol)
   Genes: k141_108_205

49. Acetate-CoA ligase (ADP-forming) (ACCOAL), EC 6.2.1.13
   ATP + CoA + Propionate (n-C3:0) -> ADP + Phosphate + Propanoyl-CoA  (cytosol)
   Genes: k141_116_407

50. 2-methylcitrate synthase (MCITS), EC 2.3.3.5
   H2O + Oxaloacetate + Propanoyl-CoA -> 2-Methylcitrate + CoA + H+  (cytosol)
   Genes: k141_67_135

51. 2-methylcitrate dehydratase (MCITD), EC 4.2.1.79
   2-Methylcitrate -> Cis-2-Methylaconitate + H2O  (cytosol)

52. 2-methylisocitrate dehydratase (MICITDr), EC 4.2.1.99
   Cis-2-Methylaconitate + H2O <-> Methylisocitrate  (cytosol)
   Genes: k141_67_137

53. Phosphate acetyltransferase (PTA2), EC 2.3.1.222, 2.3.1.8
   Phosphate + Propanoyl-CoA -> CoA + Propanoyl phosphate  (cytosol)
   Genes: k141_116_312 or k141_67_52

54. Propionate kinase (PPAKr), EC 2.7.2.15
   ADP + Propanoyl phosphate <-> ATP + Propionate (n-C3:0)  (cytosol)
   Genes: k141_116_313

55. Methylmalonyl-CoA mutase (MMM)
   Succinyl-CoA -> (S)-Methylmalonyl-CoA  (cytosol)
   Genes: k141_67_166

56. Methylmalonyl-CoA decarboxylase (MMCD), EC 4.1.1.41, 4.1.1.9
   H+ + (S)-Methylmalonyl-CoA -> CO2 + Propanoyl-CoA  (cytosol)
   Genes: k141_73_43

57. Methylmalonyl-CoA epimerase (MME), EC 5.1.99.1
   (R)-Methylmalonyl-CoA <-> (S)-Methylmalonyl-CoA  (cytosol)
   Genes: k141_73_44

58. Methylmalonyl-CoA mutase (MMM2), EC 5.4.99.2
   Succinyl-CoA -> (R)-Methylmalonyl-CoA  (cytosol)
   Genes: k141_67_166 or (k141_67_166 and k141_67_167)

59. Alcohol dehydrogenase (glycerol) (ALCD19), EC 1.1.1.21, 1.1.1.72
   D-Glyceraldehyde + H+ + NADH <-> Glycerol + NAD+  (cytosol)
   Genes: k141_116_237 or k141_116_419 or k141_18_28 or k141_48_20

60. Glycerol kinase (GLYK), EC 2.7.1.30
   ATP + Glycerol -> ADP + Glycerol 3-phosphate + H+  (cytosol)
   Genes: k141_118_9 or k141_20_20

61. Glycerol-3-phosphatase (G3PT), EC 3.1.3.2, 3.1.3.21
   Glycerol 3-phosphate + H2O -> Glycerol + Phosphate  (cytosol)
   Genes: k141_128_36

62. Alcohol dehydrogenase (butanol) (ALCD4), EC 1.1.1.-
   Butanol + NAD+ <-> Butanal + H+ + NADH  (cytosol)
   Genes: k141_116_419

63. Aldehyde dehydrogenase (butanal, NAD) (ALDD4)
   Butanal + H2O + NAD+ -> Butyrate (n-C4:0) + 2 H+ + NADH  (cytosol)

64. Aldehyde dehydrogenase (propanal, NADP) (ALDD3y)
   H2O + NADP+ + Propanal -> 2 H+ + NADPH + Propionate (n-C3:0)  (cytosol)
   Genes: k141_20_90

65. Altronate hydrolase (ALTRH), EC 4.2.1.7
   D-Altronate -> 2-Dehydro-3-deoxy-D-gluconate + H2O  (cytosol)
   Genes: k141_20_39

66. 2-dehydro-3-deoxygluconokinase (DDGLK), EC 2.7.1.178, 2.7.1.45
   2-Dehydro-3-deoxy-D-gluconate + ATP -> 2-Dehydro-3-deoxy-D-gluconate 6-phosphate + ADP + H+  (cytosol)
   Genes: k141_20_41

67. L-fucose isomerase (ARABDI), EC 5.3.1.3
   D Arabinose <-> D-Ribulose  (cytosol)
   Genes: k141_20_22

68. L-arabinose isomerase (ARAI), EC 5.3.1.4, 5.3.1.5
   L-Arabinose <-> L-Ribulose  (cytosol)
   Genes: k141_41_16

69. L-ribulokinase (L-ribulose) (RBK_L1), EC 2.7.1.16
   ATP + L-Ribulose -> ADP + H+ + L-Ribulose 5-phosphate  (cytosol)
   Genes: k141_41_15 or k141_68_147

70. L-ribulose-phosphate 4-epimerase (RBP4E), EC 5.1.3.4
   L-Ribulose 5-phosphate <-> D-Xylulose 5-phosphate  (cytosol)
   Genes: k141_115_189 or k141_41_17

71. 3,5-cyclic-nucleotide phosphodiesterase (CDGUNPD)
   Cyclic diguanosine monophosphate + H2O -> 5-Phosphoguanylyl(3->5)guanosine + H+  (cytosol)
   Genes: k141_108_51 or k141_55_10 or k141_73_93 or k141_74_11 or k141_96_129

72. 2,4-dihydroxyhept-2-ene-1,7-dioic acid aldolase (DHEDAA), EC 4.1.2.52
   2,4-Dihydroxyhept-2-enedioate -> Pyruvate + Succinic semialdehyde  (cytosol)

73. 2,5-diketo-D-gluconate reductase (DKGLCNR1)
   2,5-diketo-D-gluconate + H+ + NADPH -> 2-Dehydro-L-gulonate + NADP+  (cytosol)
   Genes: k141_87_105 or k141_89_57

74. 2-Dehydro-L-gulonate reductase to gluconate (NADH) (2DGULRGx)
   2-Dehydro-L-gulonate + H+ + NADH -> D-Gluconate + NAD+  (cytosol)
   Genes: k141_96_332

75. 2-Dehydro-L-gulonate reductase to gluconate (NADPH) (2DGULRGy)
   2-Dehydro-L-gulonate + H+ + NADPH -> D-Gluconate + NADP+  (cytosol)
   Genes: k141_96_332

76. 2-dehydro-L-gulonate reductase (NADH) (2DGULRx)
   2-Dehydro-L-gulonate + H+ + NADH -> L-Idonate + NAD+  (cytosol)
   Genes: k141_96_332

77. 2-dehydro-L-gulonate reductase (NADPH) (2DGULRy)
   2-Dehydro-L-gulonate + H+ + NADPH -> L-Idonate + NADP+  (cytosol)
   Genes: k141_96_332

78. 2,5-diketo-D-gluconate reductase (NADH) (DKGLCNR2x)
   2,5-diketo-D-gluconate + H+ + NADH -> 5-Dehydro-D-gluconate + NAD+  (cytosol)
   Genes: k141_96_332

79. 2,5-diketo-D-gluconate reductase (NADPH) (DKGLCNR2y), EC 1.1.1.215
   2,5-diketo-D-gluconate + H+ + NADPH -> 5-Dehydro-D-gluconate + NADP+  (cytosol)
   Genes: k141_96_332

80. Deoxyribokinase (DRBK), EC 2.7.1.15
   ATP + Deoxyribose -> 2-Deoxy-D-ribose 5-phosphate + ADP + H+  (cytosol)
   Genes: k141_100_308

81. Deoxyribose-phosphate aldolase (DRPA), EC 4.1.2.4
   2-Deoxy-D-ribose 5-phosphate -> Acetaldehyde + Glyceraldehyde 3-phosphate  (cytosol)
   Genes: k141_108_292 or k141_118_7

82. Aldehyde dehydrogenase (acetaldehyde, NADP) (ALDD2y), EC 1.2.1.-, 1.2.1.4, 1.2.1.5
   Acetaldehyde + H2O + NADP+ -> Acetate + 2 H+ + NADPH  (cytosol)
   Genes: k141_20_90 or k141_41_69 or k141_87_76

83. D(-)-tartrate dehydratase (DTARTD), EC 4.2.1.81
   D-tartrate -> H2O + Oxaloacetate  (cytosol)
   Genes: k141_84_82

84. D-fructose 1-phosphate phosphatase (F1PP)
   D-Fructose 1-phosphate + H2O -> D-Fructose + Phosphate  (cytosol)
   Genes: k141_116_2 or k141_128_36

85. L-fucose isomerase (FCI), EC 5.3.1.3
   L-Fucose <-> L-fuculose  (cytosol)
   Genes: k141_20_22

86. L-fuculokinase (FCLK), EC 2.7.1.51
   ATP + L-fuculose -> ADP + L-Fuculose 1-phosphate + H+  (cytosol)

87. Beta-fructofuranosidase (FFSD), EC 3.2.1.26
   H2O + Sucrose 6-phosphate -> D-Fructose + D-Glucose 6-phosphate  (cytosol)
   Genes: k141_79_5

88. Galactarate dehydratase (GALCTD), EC 4.2.1.42
   D-Galactarate -> 5-Dehydro-4-deoxy-D-glucarate + H2O  (cytosol)
   Genes: k141_128_40 or k141_20_39

89. 5-dehydro-4-deoxyglucarate aldolase (GLCRAL), EC 4.1.2.20
   5-Dehydro-4-deoxy-D-glucarate -> 2-Hydroxy-3-oxopropanoate + Pyruvate  (cytosol)

90. Hydroxypyruvate isomerase (HPYRI), EC 5.3.1.22
   Hydroxypyruvate <-> 2-Hydroxy-3-oxopropanoate  (cytosol)

91. Galactonate dehydratase (GALCTND), EC 4.2.1.140, 4.2.1.6
   D-Galactonate -> 2-Dehydro-3-deoxy-D-galactonate + H2O  (cytosol)

92. 2-dehydro-3-deoxygalactonokinase (DDGALK), EC 2.7.1.178, 2.7.1.58
   2-Dehydro-3-deoxy-D-galactonate + ATP -> 2-Dehydro-3-deoxy-D-galactonate 6-phosphate + ADP + H+  (cytosol)

93. Aldose-1-epimerase (GALM2pp), EC 5.1.3.3
   Beta D-Galactose -> D-Galactose  (periplasm)
   Genes: k141_116_167

94. A-galactosidase (melibiose) (GALS3), EC 3.2.1.22
   H2O + Melibiose -> D-Galactose + D-Glucose  (cytosol)
   Genes: k141_100_42 or k141_108_152 or k141_116_73 or k141_89_72

95. Galactokinase (GALKr), EC 2.7.1.6
   ATP + D-Galactose <-> ADP + Alpha-D-Galactose 1-phosphate + H+  (cytosol)
   Genes: k141_41_24

96. Galactitol-1-phosphate dehydrogenase (GLTPD), EC 1.1.1.251
   Galactitol 1-phosphate + NAD+ <-> H+ + NADH + D-Tagatose 6-phosphate  (cytosol)
   Genes: k141_116_237

97. Phosphofructokinase (PFK_2), EC 2.7.1.11, 2.7.1.144, 2.7.1.56
   ATP + D-Tagatose 6-phosphate -> ADP + H+ + D-Tagatose 1,6-biphosphate  (cytosol)
   Genes: k141_116_8 or k141_67_128 or k141_84_54

98. Glucuronate isomerase (D-galacturonate) (GUI2), EC 5.3.1.12
   D-Galacturonate <-> D-Tagaturonate  (cytosol)
   Genes: k141_68_126

99. Tagaturonate reductase (TAGURr), EC 1.1.1.58
   D-Altronate + NAD+ <-> H+ + NADH + D-Tagaturonate  (cytosol)
   Genes: k141_68_124

100. Hydroxypyruvate reductase (NADH) (HPYRRx), EC 1.1.1.26, 1.1.1.29, 1.1.1.81
   H+ + Hydroxypyruvate + NADH -> (R)-Glycerate + NAD+  (cytosol)
   Genes: k141_100_3 or k141_115_257 or k141_116_13 or k141_96_332

101. Hydroxypyruvate reductase (NADPH) (HPYRRy), EC 1.1.1.79, 1.1.1.81
   H+ + Hydroxypyruvate + NADPH -> (R)-Glycerate + NADP+  (cytosol)
   Genes: k141_116_13 or k141_96_332

102. B-galactosidase (LACZ), EC 3.2.1.108, 3.2.1.23
   H2O + Lactose -> D-Galactose + D-Glucose  (cytosol)
   Genes: k141_115_7 or k141_116_193 or k141_27_36 or k141_73_107 or k141_88_28 or k141_96_36

103. B-galactosidase (LACZpp), EC 3.2.1.108, 3.2.1.23
   H2O + Lactose -> D-Galactose + D-Glucose  (periplasm)
   Genes: k141_100_77 or k141_116_206 or k141_27_36

104. Lyxose isomerase (LYXI), EC 5.3.1.-
   L-Lyxose -> L-Xylulose  (cytosol)
   Genes: k141_116_416

105. L-xylulokinase (XYLK2), EC 2.7.1.53
   ATP + L-Xylulose -> ADP + H+ + L-Xylulose 5-phosphate  (cytosol)

106. L-xylulose 5-phosphate 3-epimerase (X5PL3E), EC 5.-.-.-, 5.1.3.22
   L-Xylulose 5-phosphate -> L-Ribulose 5-phosphate  (cytosol)

107. Malate decarboxylating oxidoreductase (decarboxylating) (MALDDH), EC 1.1.1.83
   D-Malate + NAD+ -> CO2 + NADH + Pyruvate  (cytosol)
   Genes: k141_38_6

108. Mannonate oxidoreductase (MANAO), EC 1.1.1.57
   D-Mannonate + NAD+ <-> D-Fructuronate + H+ + NADH  (cytosol)
   Genes: k141_48_94

109. Glucuronate isomerase (D-glucuronate) (GUI1), EC 5.3.1.12
   D-Glucuronate <-> D-Fructuronate  (cytosol)
   Genes: k141_68_126

110. 1-O-Methyl-Beta-D-glucuronidase (METGLCUR)
   H2O + 1-O-methyl-Beta-D-glucuronate -> D-Glucuronate + Methanol  (cytosol)
   Genes: k141_100_263

111. Alcohol dehydrogenase (methanol) (ALCD1), EC 1.1.1.244
   Methanol + NAD+ <-> Formaldehyde + H+ + NADH  (cytosol)
   Genes: k141_116_419 or k141_67_56

112. D-mannonate hydrolyase (MNNH), EC 4.2.1.8
   D-Mannonate -> 2-Dehydro-3-deoxy-D-gluconate + H2O  (cytosol)
   Genes: k141_87_77 or k141_89_19 or k141_89_53

113. 2-Oxobutanoate formate lyase (OBTFL), EC 2.3.1.54
   2-Oxobutanoate + CoA -> Formate + Propanoyl-CoA  (cytosol)
   Genes: k141_128_82 or k141_96_126 or (k141_128_81 and k141_128_82)

114. Phosphoglycolate phosphatase (PGLYCP), EC 3.1.3.18
   2-Phosphoglycolate + H2O -> Glycolate + Phosphate  (cytosol)
   Genes: k141_20_296 or k141_39_74 or k141_44_50

115. Phosphomannomutase (PMANM), EC 5.4.2.8
   D-Mannose 1-phosphate <-> D-Mannose 6-phosphate  (cytosol)
   Genes: k141_100_28 or k141_115_185

116. Mannose 6-phosphate phosphatase (MN6PP)
   H2O + D-Mannose 6-phosphate -> D-Mannose + Phosphate  (cytosol)
   Genes: k141_116_2 or k141_128_36

117. Hexokinase (D-mannose:ATP) (HEX4), EC 2.7.1.1, 2.7.1.7
   ATP + D-Mannose -> ADP + H+ + D-Mannose 6-phosphate  (cytosol)
   Genes: k141_57_28 or k141_64_116

118. Propane-1,2-diol:NADP+ 1-oxidoreductase (PPDOy), EC 1.1.1
   H+ + D-Lactaldehyde + NADPH -> (R)-Propane-1,2-diol + NADP+  (cytosol)
   Genes: k141_89_57

119. Phosphopentomutase (PPM), EC 5.4.2.2, 5.4.2.7
   Alpha-D-Ribose 1-phosphate <-> Alpha-D-Ribose 5-phosphate  (cytosol)
   Genes: k141_100_28 or k141_115_185

120. Ribose 5-phosphate phosphatase (R5PP)
   H2O + Alpha-D-Ribose 5-phosphate -> Phosphate + D-Ribose  (cytosol)
   Genes: k141_116_2 or k141_128_36

121. Ribokinase (RBK), EC 2.7.1.15
   ATP + D-Ribose -> ADP + H+ + Alpha-D-Ribose 5-phosphate  (cytosol)
   Genes: k141_100_308

122. L-rhamnose isomerase (RMI), EC 5.3.1.14
   L-Rhamnose <-> L-Rhamnulose  (cytosol)
   Genes: k141_116_416

123. Rhamnulokinase (RMK), EC 2.7.1.5
   ATP + L-Rhamnulose -> ADP + H+ + L-Rhamnulose 1-phosphate  (cytosol)
   Genes: k141_116_415

124. Sucrose hydrolyzing enzyme (SUCR), EC 2.4.1.10, 2.4.1.4, 2.4.1.9, 3.2.1.10, 3.2.1.20, 3.2.1.26, 3.2.1.48
   H2O + Sucrose -> D-Fructose + D-Glucose  (cytosol)
   Genes: k141_128_44 or k141_79_5

125. UDP-N-acetyl-D-glucosamine pyrophosphohydrolase (periplasm) (UACGAMPpp), EC 3.6.1.45
   H2O + UDP-N-acetyl-D-glucosamine -> N-Acetyl-D-glucosamine 1-phosphate + 2 H+ + UMP  (periplasm)
   Genes: k141_108_57

126. N-acetyl-D-glucosamine 1-phosphatase (periplasm) (ACGAM1PPpp), EC 3.1.3.10
   N-Acetyl-D-glucosamine 1-phosphate + H2O -> N-Acetyl-D-glucosamine + Phosphate  (periplasm)

127. UDPglucose 4-epimerase (UDPG4E), EC 5.1.3.2
   UDPglucose <-> UDPgalactose  (cytosol)
   Genes: k141_20_133 or k141_20_188 or k141_20_213 or k141_20_230 or k141_96_130

128. Acyl-CoA dehydrogenase (pentanoyl-CoA) (VCOAD)
   FAD + Pentanoyl-CoA <-> FADH2 + Pent-2-enoyl-CoA  (cytosol)
   Genes: k141_105_50

129. Xylose isomerase (XYLI1), EC 5.3.1.5
   D-Xylose <-> D-Xylulose  (cytosol)
   Genes: k141_68_146

130. Xylulokinase (XYLK), EC 2.7.1.17
   ATP + D-Xylulose -> ADP + H+ + D-Xylulose 5-phosphate  (cytosol)
   Genes: k141_118_9 or k141_41_15 or k141_68_147

131. Phenylacetate-CoA ligase (PACCOAL), EC 6.2.1.30
   ATP + CoA + Phenylacetic acid -> AMP + Phenylacetyl-CoA + Diphosphate  (cytosol)
   Genes: k141_20_167

132. Phenylacetyl-CoA thioesterase (PACOAT)
   H2O + Phenylacetyl-CoA -> CoA + H+ + Phenylacetic acid  (cytosol)